# Butanoate metabolism - Rhodococcus sp. WAY2
KEGG pathway rhwy00650
Organism: Rhodococcus sp. WAY2 (Prokaryotes > Bacteria > Actinomycetota > Rhodococcus)
Projected from a reference pathway through KEGG orthologs, so not all of it need apply to this organism.
Only part of this genome's gene assignments is listed here.
Class: Metabolism > Carbohydrate metabolism

[Reactions]
- Acetyl-CoA <=> Acetoacetyl-CoA. 2 Acetyl-CoA <=> CoA + Acetoacetyl-CoA (R00238, EC 2.3.1.9). Catalysed by acetyl-CoA C-acetyltransferase: GFS60_01071, fadA (GFS60_01343), fadA (GFS60_02000).
- Acetoacetate <=> (R)-3-Hydroxybutanoate. (R)-3-Hydroxybutanoate + NAD+ <=> Acetoacetate + NADH + H+ (R01361, EC 1.1.1.30). Catalysed by 3-hydroxybutyrate dehydrogenase: bdhA (GFS60_01199).
- Acetoacetate <=> Acetoacetyl-CoA. Succinyl-CoA + Acetoacetate <=> Succinate + Acetoacetyl-CoA (R00410, EC 2.8.3.5). Catalysed by 3-oxoacid CoA-transferase subunit A: pcaI (GFS60_02143), scoA (GFS60_02416); 3-oxoacid CoA-transferase subunit B: pcaJ (GFS60_02144), scoB (GFS60_02417).
- Succinate <=> Fumarate. Quinone + Succinate <=> Hydroquinone + Fumarate (R02164, EC 1.3.5.1). Catalysed by succinate dehydrogenase flavoprotein subunit: sdhA (GFS60_02720), sdhA (GFS60_05455); succinate dehydrogenase iron-sulfur subunit: sdhB (GFS60_02721), sdhB (GFS60_05454).
- Pyruvate => (S)-2-Acetolactate. (S)-2-Acetolactate + CO2 <=> 2 Pyruvate (R00226, EC 2.2.1.6). Catalysed by acetolactate synthase I/II/III large subunit: ilvB (GFS60_05696); acetolactate synthase I/III small subunit: ilvN (GFS60_05697).
- (R)-Acetoin <=> (R,R)-Butane-2,3-diol. (R,R)-Butane-2,3-diol + NAD+ <=> (R)-Acetoin + NADH + H+ (R02946, EC 1.1.1.4). Catalysed by meso-butanediol dehydrogenase / (S,S)-butanediol dehydrogenase / diacetyl reductase: budC (GFS60_03652).
- Diacetyl => (R)-Acetoin. (R)-Acetoin + NAD+ <=> Diacetyl + NADH + H+ (R02855, EC 1.1.1.303). Catalysed by meso-butanediol dehydrogenase / (S,S)-butanediol dehydrogenase / diacetyl reductase: budC.
- Diacetyl => (S)-Acetoin. Diacetyl + NADH + H+ <=> (S)-Acetoin + NAD+ (R09078, EC 1.1.1.304). Catalysed by meso-butanediol dehydrogenase / (S,S)-butanediol dehydrogenase / diacetyl reductase: budC.
- (S)-Acetoin <=> (S,S)-Butane-2,3-diol. (S,S)-Butane-2,3-diol + NAD+ <=> (S)-Acetoin + NADH + H+ (R03707, EC 1.1.1.76). Catalysed by meso-butanediol dehydrogenase / (S,S)-butanediol dehydrogenase / diacetyl reductase: budC.
- Pyruvate => Acetyl-CoA. 2 Reduced ferredoxin + Acetyl-CoA + CO2 + 2 H+ <=> 2 Oxidized ferredoxin + Pyruvate + CoA (R01196, EC 1.2.7.11). Catalysed by 2-oxoglutarate/2-oxoacid ferredoxin oxidoreductase subunit alpha: korA (GFS60_03946); 2-oxoglutarate/2-oxoacid ferredoxin oxidoreductase subunit beta: korB (GFS60_03947).
- Butanal => Butanoyl-CoA. Butanal + CoA + NAD+ <=> Butanoyl-CoA + NADH + H+ (R01172, EC 1.2.1.10). Catalysed by acetaldehyde dehydrogenase: bphG (GFS60_00122), bphG (GFS60_00862), bphG (GFS60_03724), bphG (GFS60_06253), bphG (GFS60_07510).
- Crotonoyl-CoA <=> (S)-3-Hydroxybutanoyl-CoA. (S)-3-Hydroxybutanoyl-CoA <=> Crotonoyl-CoA + H2O (R03026, EC 4.2.1.150, 4.2.1.17). Catalysed by enoyl-CoA hydratase: paaF (GFS60_00198), paaF (GFS60_02248); short-chain-enoyl-CoA hydratase: GFS60_03025; 3-hydroxyacyl-CoA dehydrogenase / enoyl-CoA hydratase / 3-hydroxybutyryl-CoA epimerase: fadB (GFS60_00601), fadB (GFS60_07227).
- (S)-3-Hydroxybutanoyl-CoA <=> Acetoacetyl-CoA. (S)-3-Hydroxybutanoyl-CoA + NAD+ <=> Acetoacetyl-CoA + NADH + H+ (R01975, EC 1.1.1.35). Catalysed by 3-hydroxyacyl-CoA dehydrogenase / enoyl-CoA hydratase / 3-hydroxybutyryl-CoA epimerase: fadB.
- (S)-3-Hydroxybutanoyl-CoA <=> (R)-3-Hydroxybutanoyl-CoA (R03276, EC 5.1.2.3). Catalysed by 3-hydroxyacyl-CoA dehydrogenase / enoyl-CoA hydratase / 3-hydroxybutyryl-CoA epimerase: fadB.
- meso-2,3-Butanediol <=> (R)-Acetoin. meso-2,3-Butanediol + NAD+ <=> (R)-Acetoin + NADH + H+ (R10505, EC 1.1.1.-). Catalysed by meso-butanediol dehydrogenase / (S,S)-butanediol dehydrogenase / diacetyl reductase: budC.
- Propane => Propan-2-ol. Propane + NADH + H+ + Oxygen <=> Propan-2-ol + NAD+ + H2O (R10702, EC 1.14.13.227). Catalysed by propane monooxygenase coupling protein: mmoB (GFS60_00927).
- Butane => 1-Butanol. Butane + NADH + H+ + Oxygen <=> 1-Butanol + NAD+ + H2O (R11448, EC 1.14.13.230). Catalysed by butane monooxygenase alpha subunit: mmoX (GFS60_07611).
